Metabolic pathways - Kryptolebias marmoratus (mangrove rivulus) (part 6 of 14)
KEGG pathway kmr01100
Organism: Kryptolebias marmoratus (mangrove rivulus) (Eukaryotes > Animals > Fishes > other Teleostei)
Projected from a reference pathway through KEGG orthologs, so not all of it need apply to this organism.

## Sphingosine degradation (module M00100, complete in this genome)
1) Sphingosine <=> Sphingosine 1-phosphate. Sphingosine + ATP <=> Sphingosine 1-phosphate + ADP (R01926, EC 2.7.1.91). Catalysed by sphingosine kinase: sphk2 (108235466), 108242955, 108248787.
2) Sphingosine 1-phosphate <=> Ethanolamine phosphate. Sphingosine 1-phosphate <=> Ethanolamine phosphate + Hexadecenal (R06516, EC 4.1.2.27). Catalysed by sphinganine-1-phosphate aldolase: sgpl1 (108240661).

## Glycosphingolipid biosynthesis, lacto-series, LacCer => Lc4Cer (module M00070, complete in this genome)
1) Lactosylceramide <=> Lc3Cer. UDP-N-acetyl-D-glucosamine + Lactosylceramide <=> UDP + Lc3Cer (R05971, EC 2.4.1.206). Catalysed by beta-1,3-N-acetylglucosaminyltransferase 5: b3gnt5b (108238228), b3gnt5a (108250604).
2) Lc3Cer <=> Lc4Cer. UDP-D-galactose + Lc3Cer <=> UDP + Lc4Cer (R06006, EC 2.4.1.86). Catalysed by beta-1,3-galactosyltransferase 1: b3galt1b (108240724), 108245699; beta-1,3-galactosyltransferase 2: 108231824, 108238256, 108238962, 108239104, 108239850, 108240044, b3galt2 (108243576), b3galt8 (108247255), 108249393, 112450861.

## Glycogen degradation, glycogen => glucose-6P (module M00855, complete in this genome)
1) Starch <=> D-Glucose 1-phosphate. Starch + Orthophosphate <=> Amylose + D-Glucose 1-phosphate (R02111, EC 2.4.1.1). Catalysed by glycogen phosphorylase: pygl (108234975), pygma (108237018), 108242298, pygb (108246241); glycogen debranching enzyme: agla (108248238).
2) D-Glucose 1-phosphate <=> D-Glucose 6-phosphate (R08639, EC 5.4.2.2). Catalysed by phosphoglucomutase: 108238311, pgm1.

## GDP-L-Fuc biosynthesis, GDP-Man => GDP-L-Fuc (module M01016, complete in this genome)
1) GDP-mannose <=> GDP-4-dehydro-6-deoxy-D-mannose. GDP-mannose <=> GDP-4-dehydro-6-deoxy-D-mannose + H2O (R00888, EC 4.2.1.47). Catalysed by GDPmannose 4,6-dehydratase: gmds (108243556).
2) GDP-4-dehydro-6-deoxy-D-mannose <=> GDP-L-fucose. GDP-L-fucose + NADP+ <=> GDP-4-dehydro-6-deoxy-D-mannose + NADPH + H+ (R05692, EC 1.1.1.271). Catalysed by GDP-L-fucose synthase: 108243566.

## GDP-L-Fuc biosynthesis, L-Fuc => GDP-L-Fuc (module M01001, complete in this genome)
1) L-Fucose <=> L-Fucose 1-phosphate. ATP + L-Fucose <=> ADP + L-Fucose 1-phosphate (R03161, EC 2.7.1.52). Catalysed by fucokinase: 108229648.
2) L-Fucose 1-phosphate <=> GDP-L-fucose. GTP + L-Fucose 1-phosphate <=> Diphosphate + GDP-L-fucose (R01951, EC 2.7.7.30). Catalysed by fucose-1-phosphate guanylyltransferase: fpgt (108230810).

## Bile acid biosynthesis, cholesterol => cholate/chenodeoxycholate (module M00104, partly present)
1) Cholesterol <=> 7alpha-Hydroxycholesterol. Cholesterol + Oxygen + [Reduced NADPH---hemoprotein reductase] <=> 7alpha-Hydroxycholesterol + [Oxidized NADPH---hemoprotein reductase] + H2O (R01463, EC 1.14.14.23). Catalysed by cholesterol 7alpha-monooxygenase: cyp7a1 (108250404).
2) 7alpha-Hydroxycholesterol <=> 7alpha-Hydroxycholest-4-en-3-one. 7alpha-Hydroxycholesterol + NAD+ <=> 7alpha-Hydroxycholest-4-en-3-one + NADH + H+ (R04263, EC 1.1.1.181). Catalysed by cholest-5-ene-3beta,7alpha-diol 3beta-dehydrogenase: hsd3b7 (108237684).
3) 7alpha-Hydroxycholest-4-en-3-one <=> 4-Cholesten-7alpha,12alpha-diol-3-one. 7alpha-Hydroxycholest-4-en-3-one + [Reduced NADPH---hemoprotein reductase] + Oxygen <=> 4-Cholesten-7alpha,12alpha-diol-3-one + [Oxidized NADPH---hemoprotein reductase] + H2O (R04826, EC 1.14.14.139). Catalysed by sterol 12-alpha-hydroxylase: 108241650, 108241654.
4) 4-Cholesten-7alpha,12alpha-diol-3-one <=> 7alpha,12alpha-Dihydroxy-5beta-cholestan-3-one. 7alpha,12alpha-Dihydroxy-5beta-cholestan-3-one + NADP+ <=> 4-Cholesten-7alpha,12alpha-diol-3-one + NADPH + H+ (R04823, EC 1.3.1.3). Catalysed by 3-oxo-5-beta-steroid 4-dehydrogenase: 108240983, 108250100.
5) 7alpha,12alpha-Dihydroxy-5beta-cholestan-3-one <=> 3alpha,7alpha,12alpha-Trihydroxy-5beta-cholestane. Reaction R04824 or R04825. No gene is listed for this step.
6) 3alpha,7alpha,12alpha-Trihydroxy-5beta-cholestane <=> 3alpha,7alpha,12alpha,26-Tetrahydroxy-5beta-cholestane. 3alpha,7alpha,12alpha-Trihydroxy-5beta-cholestane + Oxygen + 2 H+ + 2 Reduced adrenal ferredoxin <=> 3alpha,7alpha,12alpha,26-Tetrahydroxy-5beta-cholestane + H2O + 2 Oxidized adrenal ferredoxin (R04807, EC 1.14.15.15). Catalysed by cholestanetriol 26-monooxygenase: si:dkey-91i10.3 (108238813), 108244283.
7) 3alpha,7alpha,12alpha,26-Tetrahydroxy-5beta-cholestane <=> 3alpha,7alpha,12alpha-Trihydroxy-5beta-cholestan-26-al (R08759, EC 1.14.15.15). Catalysed by cholestanetriol 26-monooxygenase: si:dkey-91i10.3, 108244283.
8) 3alpha,7alpha,12alpha-Trihydroxy-5beta-cholestan-26-al <=> 3alpha,7alpha,12alpha-Trihydroxy-5beta-cholestanoate. 3alpha,7alpha,12alpha-Trihydroxy-5beta-cholestan-26-al + Oxygen + 2 H+ + 2 Reduced adrenal ferredoxin <=> 3alpha,7alpha,12alpha-Trihydroxy-5beta-cholestanoate + H2O + 2 Oxidized adrenal ferredoxin (R08761, EC 1.14.15.15). Catalysed by cholestanetriol 26-monooxygenase: si:dkey-91i10.3, 108244283.
9) 3alpha,7alpha,12alpha-Trihydroxy-5beta-cholestanoate <=> (25R)-3alpha,7alpha,12alpha-Trihydroxy-5beta-cholestan-26-oyl-CoA. Reaction R08733. No gene is listed for this step.
10) (25R)-3alpha,7alpha,12alpha-Trihydroxy-5beta-cholestan-26-oyl-CoA <=> (25S)-3alpha,7alpha,12alpha-Trihydroxy-5beta-cholestan-26-oyl-CoA (R08734, EC 5.1.99.4). Catalysed by alpha-methylacyl-CoA racemase: amacr (108231093).
11) (25S)-3alpha,7alpha,12alpha-Trihydroxy-5beta-cholestan-26-oyl-CoA <=> (24E)-3alpha,7alpha,12alpha-Trihydroxy-5beta-cholest-24-enoyl-CoA. Reaction R08735. No gene is listed for this step.
12) (24E)-3alpha,7alpha,12alpha-Trihydroxy-5beta-cholest-24-enoyl-CoA <=> (24R,25R)-3alpha,7alpha,12alpha,24-Tetrahydroxy-5beta-cholestanoyl-CoA. (24R,25R)-3alpha,7alpha,12alpha,24-Tetrahydroxy-5beta-cholestanoyl-CoA <=> (24E)-3alpha,7alpha,12alpha-Trihydroxy-5beta-cholest-24-enoyl-CoA + H2O (R04813, EC 4.2.1.107). Catalysed by (3R)-3-hydroxyacyl-CoA dehydrogenase / 3a,7a,12a-trihydroxy-5b-cholest-24-enoyl-CoA hydratase / enoyl-CoA hydratase 2: hsd17b4.
13) (24R,25R)-3alpha,7alpha,12alpha,24-Tetrahydroxy-5beta-cholestanoyl-CoA <=> 3alpha,7alpha,12alpha-Trihydroxy-5beta-24-oxocholestanoyl-CoA. (24R,25R)-3alpha,7alpha,12alpha,24-Tetrahydroxy-5beta-cholestanoyl-CoA + NAD+ <=> 3alpha,7alpha,12alpha-Trihydroxy-5beta-24-oxocholestanoyl-CoA + NADH + H+ (R04812, EC 1.1.1.-). Catalysed by (3R)-3-hydroxyacyl-CoA dehydrogenase / 3a,7a,12a-trihydroxy-5b-cholest-24-enoyl-CoA hydratase / enoyl-CoA hydratase 2: hsd17b4.
14) 3alpha,7alpha,12alpha-Trihydroxy-5beta-24-oxocholestanoyl-CoA <=> Choloyl-CoA. Propanoyl-CoA + Choloyl-CoA <=> CoA + 3alpha,7alpha,12alpha-Trihydroxy-5beta-24-oxocholestanoyl-CoA (R03719, EC 2.3.1.176). Catalysed by sterol carrier protein 2: scp2a.
15) Choloyl-CoA <=> Cholic acid. Choloyl-CoA + H2O <=> Cholic acid + CoA (R07296, EC 3.1.2.27). Catalysed by bile acid-CoA:amino acid N-acyltransferase: 108235667; acyl-CoA thioesterase 8: acot8 (108251003).
16) From the product of step 2: 7alpha-Hydroxycholest-4-en-3-one <=> 7alpha-Hydroxy-5beta-cholestan-3-one. 7alpha-Hydroxy-5beta-cholestan-3-one + NADP+ <=> 7alpha-Hydroxycholest-4-en-3-one + NADPH + H+ (R04817, EC 1.3.1.3). Catalysed by 3-oxo-5-beta-steroid 4-dehydrogenase: 108240983, 108250100.
17) 7alpha-Hydroxy-5beta-cholestan-3-one <=> 3alpha,7alpha-Dihydroxy-5beta-cholestane. Reaction R04818 or R04819. No gene is listed for this step.
18) 3alpha,7alpha-Dihydroxy-5beta-cholestane <=> 3alpha,7alpha,26-Trihydroxy-5beta-cholestane. 3alpha,7alpha-Dihydroxy-5beta-cholestane + Oxygen + 2 H+ + 2 Reduced adrenal ferredoxin <=> 3alpha,7alpha,26-Trihydroxy-5beta-cholestane + H2O + 2 Oxidized adrenal ferredoxin (R04806, EC 1.14.15.15). Catalysed by cholestanetriol 26-monooxygenase: si:dkey-91i10.3, 108244283.
19) 3alpha,7alpha,26-Trihydroxy-5beta-cholestane <=> 3alpha,7alpha-Dihydroxy-5beta-cholestan-26-al (R08758, EC 1.14.15.15). Catalysed by cholestanetriol 26-monooxygenase: si:dkey-91i10.3, 108244283.
20) 3alpha,7alpha-Dihydroxy-5beta-cholestan-26-al <=> 3alpha,7alpha-Dihydroxy-5beta-cholestanate. 3alpha,7alpha-Dihydroxy-5beta-cholestan-26-al + Oxygen + 2 H+ + 2 Reduced adrenal ferredoxin <=> 3alpha,7alpha-Dihydroxy-5beta-cholestanate + H2O + 2 Oxidized adrenal ferredoxin (R08760, EC 1.14.15.15). Catalysed by cholestanetriol 26-monooxygenase: si:dkey-91i10.3, 108244283.
21) 3alpha,7alpha-Dihydroxy-5beta-cholestanate <=> (25R)-3alpha,7alpha-Dihydroxy-5beta-cholestanoyl-CoA. Reaction R08738. No gene is listed for this step.
22) (25R)-3alpha,7alpha-Dihydroxy-5beta-cholestanoyl-CoA <=> (25S)-3alpha,7alpha-Dihydroxy-5beta-cholestanoyl-CoA (R08739, EC 5.1.99.4). Catalysed by alpha-methylacyl-CoA racemase: amacr.
23) (25S)-3alpha,7alpha-Dihydroxy-5beta-cholestanoyl-CoA <=> (24E)-3alpha,7alpha-Dihydroxy-5beta-cholest-24-enoyl-CoA. Reaction R08740. No gene is listed for this step.
24) (24E)-3alpha,7alpha-Dihydroxy-5beta-cholest-24-enoyl-CoA <=> (24R,25R)-3alpha,7alpha,24-Trihydroxy-5beta-cholestanoyl-CoA. (24E)-3alpha,7alpha-Dihydroxy-5beta-cholest-24-enoyl-CoA + H2O <=> (24R,25R)-3alpha,7alpha,24-Trihydroxy-5beta-cholestanoyl-CoA (R04809, EC 4.2.1.107). Catalysed by (3R)-3-hydroxyacyl-CoA dehydrogenase / 3a,7a,12a-trihydroxy-5b-cholest-24-enoyl-CoA hydratase / enoyl-CoA hydratase 2: hsd17b4.
25) (24R,25R)-3alpha,7alpha,24-Trihydroxy-5beta-cholestanoyl-CoA <=> 3alpha,7alpha-Dihydroxy-5beta-24-oxocholestanoyl-CoA. (24R,25R)-3alpha,7alpha,24-Trihydroxy-5beta-cholestanoyl-CoA + NAD+ <=> 3alpha,7alpha-Dihydroxy-5beta-24-oxocholestanoyl-CoA + NADH + H+ (R04810, EC 1.1.1.-). Catalysed by (3R)-3-hydroxyacyl-CoA dehydrogenase / 3a,7a,12a-trihydroxy-5b-cholest-24-enoyl-CoA hydratase / enoyl-CoA hydratase 2: hsd17b4.
26) 3alpha,7alpha-Dihydroxy-5beta-24-oxocholestanoyl-CoA <=> Chenodeoxycholoyl-CoA. Propanoyl-CoA + Chenodeoxycholoyl-CoA <=> CoA + 3alpha,7alpha-Dihydroxy-5beta-24-oxocholestanoyl-CoA (R04811, EC 2.3.1.176). Catalysed by sterol carrier protein 2: scp2a.
27) Chenodeoxycholoyl-CoA <=> Chenodeoxycholate. Chenodeoxycholate + CoA <=> Chenodeoxycholoyl-CoA + H2O (R03974, EC 3.1.2.27). Catalysed by bile acid-CoA:amino acid N-acyltransferase: 108235667; acyl-CoA thioesterase 8: acot8.

## Photorespiration (module M00532, partly present)
1) D-Ribulose 1,5-bisphosphate <=> 2-Phosphoglycolate + 3-Phospho-D-glycerate. Reaction R03140. No gene is listed for this step.
2) 2-Phosphoglycolate <=> Glycolate. 2-Phosphoglycolate + H2O <=> Glycolate + Orthophosphate (R01334, EC 3.1.3.18). Catalysed by phosphoglycolate phosphatase: pgp (108237102).
3) Glycolate + Oxygen <=> Glyoxylate + Hydrogen peroxide (R00475, EC 1.1.3.15). Catalysed by (S)-2-hydroxy-acid oxidase: hao2 (108244182), hao1 (108249831).
4) Hydrogen peroxide => Oxygen. 2 Hydrogen peroxide <=> Oxygen + 2 H2O (R00009, EC 1.11.1.6). Catalysed by catalase: cat (108244113).
5) From the product of step 3: Glyoxylate + L-Glutamate <=> 2-Oxoglutarate + Glycine. Glycine + 2-Oxoglutarate <=> Glyoxylate + L-Glutamate (R00372, EC 2.6.1.44). Catalysed by alanine-glyoxylate transaminase / (R)-3-amino-2-methylpropionate-pyruvate transaminase: agxt2 (108231105); alanine-glyoxylate transaminase / serine-glyoxylate transaminase / serine-pyruvate transaminase: agxtb (108239569), agxta (108241174).
* Alternative to step 5: Glyoxylate <=> Glycine. L-Alanine + Glyoxylate <=> Pyruvate + Glycine (R00369, EC 2.6.1.44). Catalysed by alanine-glyoxylate transaminase / (R)-3-amino-2-methylpropionate-pyruvate transaminase: agxt2; alanine-glyoxylate transaminase / serine-glyoxylate transaminase / serine-pyruvate transaminase: agxtb, agxta.
6) Glycine <=> L-Serine. Reaction R00945 (shmt2, 108236091, 108236240, 108236695), as in step 1 of module M00141.
7) L-Serine + Glyoxylate <=> Hydroxypyruvate + Glycine (R00588, EC 2.6.1.45). Catalysed by alanine-glyoxylate transaminase / serine-glyoxylate transaminase / serine-pyruvate transaminase: agxtb, agxta.
8) Hydroxypyruvate <=> D-Glycerate. D-Glycerate + NAD+ <=> Hydroxypyruvate + NADH + H+ (R01388, EC 1.1.1.81). Catalysed by glyoxylate/hydroxypyruvate reductase: grhprb (108231960), grhpra (108242403). Alternatively: D-Glycerate + NADP+ <=> Hydroxypyruvate + NADPH + H+ (R01392, EC 1.1.1.79, 1.1.1.81). Catalysed by glyoxylate/hydroxypyruvate reductase: grhprb, grhpra.
9) D-Glycerate <=> 3-Phospho-D-glycerate. Reaction R01514. No gene is listed for this step.
10) From the product of step 7: Glycine <=> Ammonia. Reaction R01221 (gldc, dldh, amt, 108230145, gcshb), as in step 4 of module M00621.

## Tetrahydrofolate biosynthesis, GTP => THF (module M00126, partly present)
1) GTP <=> Formamidopyrimidine nucleoside triphosphate. Reaction R00428 (gch1, gch2), as in step 1 of module M00842.
2) Formamidopyrimidine nucleoside triphosphate <=> 2,5-Diaminopyrimidine nucleoside triphosphate. Reaction R05046 (gch1, gch2), as in step 2 of module M00842.
3) 2,5-Diaminopyrimidine nucleoside triphosphate <=> 2,5-Diamino-6-(5'-triphosphoryl-3',4'-trihydroxy-2'-oxopentyl)-amino-4-oxopyrimidine. Reaction R05048 (gch1, gch2), as in step 3 of module M00842.
4) 2,5-Diamino-6-(5'-triphosphoryl-3',4'-trihydroxy-2'-oxopentyl)-amino-4-oxopyrimidine <=> 7,8-Dihydroneopterin 3'-triphosphate. Reaction R04639 (gch1, gch2), as in step 4 of module M00842.
5) 7,8-Dihydroneopterin 3'-triphosphate <=> Dihydroneopterin phosphate. Reaction R04638. No gene is listed for this step.
6) Dihydroneopterin phosphate <=> 7,8-Dihydroneopterin. Reaction R04621. No gene is listed for this step.
* Alternative to steps 5-6: 7,8-Dihydroneopterin 3'-triphosphate <=> 7,8-Dihydroneopterin. 7,8-Dihydroneopterin 3'-triphosphate + 3 H2O <=> 7,8-Dihydroneopterin + 3 Orthophosphate (R04620, EC 3.1.3.1). Catalysed by alkaline phosphatase: 108229139, 108231673, alpi.2 (108234254), alpi.1 (108234270), alp3 (108248287), 119616561.
7) 7,8-Dihydroneopterin <=> 6-(Hydroxymethyl)-7,8-dihydropterin. Reaction R03504. No gene is listed for this step.
8) 6-(Hydroxymethyl)-7,8-dihydropterin <=> 6-Hydroxymethyl-7,8-dihydropterin diphosphate. Reaction R03503. No gene is listed for this step.
9) From the product of step 7: 6-(Hydroxymethyl)-7,8-dihydropterin <=> Dihydropteroate. Reaction R03066. No gene is listed for this step.
10) From the product of step 8: 6-Hydroxymethyl-7,8-dihydropterin diphosphate <=> Dihydropteroate. Reaction R03067. No gene is listed for this step.
11) Dihydropteroate <=> Dihydrofolate. ATP + Dihydropteroate + L-Glutamate <=> ADP + Orthophosphate + Dihydrofolate (R02237, EC 6.3.2.17). Catalysed by folylpolyglutamate synthase: fpgs (108250992).
12) Dihydrofolate <=> Tetrahydrofolate. Tetrahydrofolate + NAD+ <=> Dihydrofolate + NADH + H+ (R00936, EC 1.5.1.3). Catalysed by dihydrofolate reductase: dhfr (108232508), zgc:153031 (108237459). Alternatively: Tetrahydrofolate + NADP+ <=> Dihydrofolate + NADPH + H+ (R00939, EC 1.5.1.3). Catalysed by dihydrofolate reductase: dhfr, zgc:153031.

## Glucuronate pathway (uronate pathway) (module M00014, partly present)
1) UDP-glucose <=> UDP-glucuronate. UDP-glucose + H2O + 2 NAD+ <=> UDP-glucuronate + 2 NADH + 2 H+ (R00286, EC 1.1.1.22). Catalysed by UDPglucose 6-dehydrogenase: ugdh (108233291).
2) UDP-glucuronate <=> beta-D-Glucuronoside. UDP-glucuronate + ROH <=> UDP + beta-D-Glucuronoside (R01383, EC 2.4.1.17). Catalysed by glucuronosyltransferase: 108229379, 108229686, 108233721, 108233722, 108233773, 108236932, 108238213, 108238568, ugt5c3 (108240278), 108240291, 108242795, 108242796, 108248977, 108250901.
3) beta-D-Glucuronoside <=> D-Glucuronate. H2O + beta-D-Glucuronoside <=> D-Glucuronate + Alcohol (R01478, EC 3.2.1.31). Catalysed by beta-glucuronidase: 108233834, 108233835; klotho: kl (108236924).
4) D-Glucuronate <=> L-Gulonate. L-Gulonate + NADP+ <=> D-Glucuronate + NADPH + H+ (R01481, EC 1.1.1.2). Catalysed by alcohol dehydrogenase (NADP+): akr1a1a (108234548), akr1a1b (108244962).
5) L-Gulonate <=> 3-Dehydro-L-gulonate. L-Gulonate + NAD+ <=> 3-Dehydro-L-gulonate + NADH + H+ (R02640, EC 1.1.1.45). Catalysed by L-gulonate 3-dehydrogenase: cryl1 (108244181).
6) 3-Dehydro-L-gulonate <=> L-Xylulose. Reaction R01905. No gene is listed for this step.
7) L-Xylulose <=> Xylitol. Xylitol + NADP+ <=> L-Xylulose + NADPH + H+ (R01904, EC 1.1.1.10). Catalysed by L-xylulose reductase: dcxr (108245176).
8) Xylitol <=> D-Xylulose. Xylitol + NAD+ <=> D-Xylulose + NADH + H+ (R01896, EC 1.1.1.14). Catalysed by L-iditol 2-dehydrogenase: sord (108250849).
9) D-Xylulose <=> D-Xylulose 5-phosphate. Reaction R01639. No gene is listed for this step.

## De novo pyrimidine biosynthesis, glutamine (+ PRPP) => UMP (module M00051, partly present)
1) L-Glutamine <=> Carbamoyl phosphate. 2 ATP + L-Glutamine + HCO3- + H2O <=> 2 ADP + Orthophosphate + L-Glutamate + Carbamoyl phosphate (R00575, EC 6.3.5.5). Catalysed by carbamoyl-phosphate synthase / aspartate carbamoyltransferase / dihydroorotase: cad (108247065).
2) Carbamoyl phosphate <=> N-Carbamoyl-L-aspartate. Carbamoyl phosphate + L-Aspartate <=> Orthophosphate + N-Carbamoyl-L-aspartate (R01397, EC 2.1.3.2). Catalysed by carbamoyl-phosphate synthase / aspartate carbamoyltransferase / dihydroorotase: cad.
3) N-Carbamoyl-L-aspartate <=> (S)-Dihydroorotate. (S)-Dihydroorotate + H2O <=> N-Carbamoyl-L-aspartate (R01993, EC 3.5.2.3). Catalysed by carbamoyl-phosphate synthase / aspartate carbamoyltransferase / dihydroorotase: cad.
4) (S)-Dihydroorotate <=> Orotate. (S)-Dihydroorotate + Quinone <=> Orotate + Hydroquinone (R01868, EC 1.3.5.2). Catalysed by dihydroorotate dehydrogenase: dhodh (108250715).
5) Orotate + 5-Phospho-alpha-D-ribose 1-diphosphate <=> Orotidine 5'-phosphate. Orotidine 5'-phosphate + Diphosphate <=> Orotate + 5-Phospho-alpha-D-ribose 1-diphosphate (R01870, EC 2.4.2.10). Catalysed by uridine monophosphate synthetase: umps (108238495).
6) Orotidine 5'-phosphate <=> UMP. Orotidine 5'-phosphate <=> UMP + CO2 (R00965, EC 4.1.1.23). Catalysed by uridine monophosphate synthetase: umps.

## Malonate semialdehyde pathway, propanoyl-CoA => acetyl-CoA (module M00013, partly present)
1) Propanoyl-CoA <=> Propenoyl-CoA. Electron-transferring flavoprotein + Propanoyl-CoA <=> Reduced electron-transferring flavoprotein + Propenoyl-CoA (R04432, EC 1.3.8.1). Catalysed by butyryl-CoA dehydrogenase: acads. Alternatively: Propanoyl-CoA + Oxygen <=> Propenoyl-CoA + Hydrogen peroxide (R12356, EC 1.3.3.6). Catalysed by acyl-CoA oxidase: acox3, acox1.
2) Propenoyl-CoA <=> 3-Hydroxypropionyl-CoA. 3-Hydroxypropionyl-CoA <=> Propenoyl-CoA + H2O (R03045, EC 4.2.1.17). Catalysed by enoyl-CoA hydratase: echs1; enoyl-CoA hydratase / 3-hydroxyacyl-CoA dehydrogenase / 3,2-trans-enoyl-CoA isomerase: ehhadh; enoyl-CoA hydratase / long-chain 3-hydroxyacyl-CoA dehydrogenase: hadhab.
3) 3-Hydroxypropionyl-CoA <=> 3-Hydroxypropanoate. 3-Hydroxypropanoate + CoA <=> 3-Hydroxypropionyl-CoA + H2O (R03158, EC 3.1.2.4). Catalysed by 3-hydroxyisobutyryl-CoA hydrolase: hibch (108247351).
4) 3-Hydroxypropanoate <=> 3-Oxopropanoate. Reaction R01608. No gene is listed for this step.
5) 3-Oxopropanoate <=> Acetyl-CoA. 3-Oxopropanoate + CoA + NAD+ <=> Acetyl-CoA + CO2 + NADH + H+ (R00705, EC 1.2.1.18, 1.2.1.27). Catalysed by malonate-semialdehyde dehydrogenase (acetylating) / methylmalonate-semialdehyde dehydrogenase: 108231883. Alternatively: 3-Oxopropanoate + CoA + NADP+ <=> Acetyl-CoA + CO2 + NADPH + H+ (R00706, EC 1.2.1.18). Catalysed by malonate-semialdehyde dehydrogenase (acetylating) / methylmalonate-semialdehyde dehydrogenase: 108231883.

## Heme biosynthesis, bacteria, glutamyl-tRNA => coproporphyrin III => heme (module M00926, partly present)
1) L-Glutamyl-tRNA(Glu) <=> (S)-4-Amino-5-oxopentanoate. Reaction R04109. No gene is listed for this step.
2) (S)-4-Amino-5-oxopentanoate <=> 5-Aminolevulinate. Reaction R02272. No gene is listed for this step.
3) 5-Aminolevulinate <=> Porphobilinogen. Reaction R00036 (alad), as in step 2 of module M00868.
4) Porphobilinogen <=> Hydroxymethylbilane. Reaction R00084 (108246346), as in step 3 of module M00868.
5) Hydroxymethylbilane <=> Uroporphyrinogen III. Reaction R03165 (uros), as in step 4 of module M00868.
6) Uroporphyrinogen III <=> Coproporphyrinogen III. Reaction R03197 (urod), as in step 5 of module M00868.
7) Coproporphyrinogen III <=> Coproporphyrin III. Coproporphyrinogen III + 3 Oxygen <=> Coproporphyrin III + 3 Hydrogen peroxide (R04178, EC 1.3.3.15). Catalysed by protoporphyrinogen/coproporphyrinogen III oxidase: ppox.
8) Coproporphyrin III <=> Fe-coproporphyrin III. Fe-coproporphyrin III + 2 H+ <=> Coproporphyrin III + Fe2+ (R11329, EC 4.99.1.9). Catalysed by protoporphyrin/coproporphyrin ferrochelatase: fech.
9) Fe-coproporphyrin III <=> Heme. Reaction R11522. No gene is listed for this step.

## C19-Steroid hormone biosynthesis (androgen backdoor pathway), pregnenolone => androsterone => dihydrotestosterone (module M00977, partly present)
1) Pregnenolone <=> 17alpha-Hydroxypregnenolone. Reaction R03783 (cyp17a1, 108251556), as in step 1 of module M00110.
2) 17alpha-Hydroxypregnenolone <=> 17alpha-Hydroxyprogesterone. 17alpha-Hydroxypregnenolone + NAD+ <=> 17alpha-Hydroxyprogesterone + NADH + H+ (R03327, EC 1.1.1.145, 5.3.3.1). Catalysed by 3beta-hydroxy-Delta5-steroid dehydrogenase / steroid Delta-isomerase: hsd3b1.
3) 17alpha-Hydroxyprogesterone <=> 5alpha-Pregnan-17alpha-ol-3,20-dione. 5alpha-Pregnan-17alpha-ol-3,20-dione + NADP+ <=> 17alpha-Hydroxyprogesterone + NADPH + H+ (R13215, EC 1.3.1.22). Catalysed by 3-oxo-5-alpha-steroid 4-dehydrogenase 1: srd5a1.
4) 5alpha-Pregnan-17alpha-ol-3,20-dione <=> 5alpha-Pregnane-3alpha,17alpha-diol-20-one. Reaction R13216 or R13217. No gene is listed for this step.
5) 5alpha-Pregnane-3alpha,17alpha-diol-20-one <=> Androsterone. 5alpha-Pregnane-3alpha,17alpha-diol-20-one + [Reduced NADPH---hemoprotein reductase] + Oxygen <=> Androsterone + Acetate + [Oxidized NADPH---hemoprotein reductase] + H2O (R13218, EC 1.14.14.32). Catalysed by steroid 17alpha-monooxygenase / 17alpha-hydroxyprogesterone deacetylase: cyp17a1, 108251556.
6) Androsterone <=> Androstan-3alpha,17beta-diol. Androsterone + NADPH + H+ <=> Androstan-3alpha,17beta-diol + NADP+ (R13219, EC 1.1.1.64). Catalysed by testosterone 17beta-dehydrogenase (NADP+): hsd17b3.
7) Androstan-3alpha,17beta-diol <=> Dihydrotestosterone. Androstan-3alpha,17beta-diol + NAD+ <=> Dihydrotestosterone + NADH + H+ (R04330, EC 1.1.1.-). Catalysed by 11-cis-retinol dehydrogenase / 3alpha-hydroxysteroid dehydrogenase: rdh5 (108231532).

## NAD biosynthesis, aspartate => quinolinate => NAD (module M00115, partly present)
1) L-Aspartate <=> Iminoaspartate. L-Aspartate + NAD+ <=> Iminoaspartate + NADH + H+ (R07410, EC 1.4.1.21). Catalysed by aspartate dehydrogenase: aspdh (108242971). Alternatively: L-Aspartate + NADP+ <=> Iminoaspartate + NADPH + H+ (R07407, EC 1.4.1.21). Catalysed by aspartate dehydrogenase: aspdh.
2) Iminoaspartate <=> Quinolinate. Reaction R04292. No gene is listed for this step.
3) Quinolinate <=> Nicotinate D-ribonucleotide. Reaction R03348 (108251355), as in step 7 of module M00912.
4) Nicotinate D-ribonucleotide <=> Deamino-NAD+. Reaction R03005 (nmnat1, 108239457, nmnat2), as in step 8 of module M00912.
5) Deamino-NAD+ <=> NAD+. Reaction R00257 (nadsyn1), as in step 9 of module M00912.

## C21-Steroid hormone biosynthesis, progesterone => cortisol/cortisone (module M00109, partly present)
1) Progesterone <=> 17alpha-Hydroxyprogesterone. Progesterone + [Reduced NADPH---hemoprotein reductase] + Oxygen <=> 17alpha-Hydroxyprogesterone + [Oxidized NADPH---hemoprotein reductase] + H2O (R02211, EC 1.14.14.19). Catalysed by steroid 17alpha-monooxygenase / 17alpha-hydroxyprogesterone deacetylase: cyp17a1, 108251556.
2) 17alpha-Hydroxyprogesterone <=> 11-Deoxycortisol. Reaction R03326. No gene is listed for this step.
3) 11-Deoxycortisol <=> Cortisol. 11-Deoxycortisol + 2 Reduced ferredoxin + Oxygen + 2 H+ <=> Cortisol + 2 Oxidized ferredoxin + H2O (R02843, EC 1.14.15.4). Catalysed by steroid 11beta-monooxygenase: 108235361.
4) Cortisol <=> Cortisone. Cortisol + NAD+ <=> Cortisone + NADH + H+ (R02834, EC 1.1.1.-). Catalysed by corticosteroid 11-beta-dehydrogenase isozyme 2: hsd11b2 (108247994). Alternatively: Cortisol + NADP+ <=> Cortisone + NADPH + H+ (R02836, EC 1.1.1.146). Catalysed by corticosteroid 11-beta-dehydrogenase isozyme 1: 108230580, 108230582.

## O-glycan biosynthesis, mucin type core (module M00056, partly present)
1) [Protein]-L-serine + UDP-N-acetyl-D-galactosamine <=> Tn antigen. UDP-N-acetyl-D-galactosamine + [Protein]-L-serine <=> UDP + Tn antigen (R05907, EC 2.4.1.41). Catalysed by polypeptide N-acetylgalactosaminyltransferase: galnt11 (108228254), 108231995, galnt8b.2 (108233290), galnt9 (108235006), galnt2 (108237309), 108237458, 108237479, galnt16 (108237664), galnt3 (108240773), galnt13 (108240789), 108240807, galnt1 (108241156), galnt12 (108241901), galnt4 (108242015), 108243441, galnt6 (108244603), 108245644, 108245654, galnt7 (108246924), galnt14 (108247063), galnt17 (108248382), galnt18b (108250133).
2) Tn antigen <=> Thomsen-Friedenreich antigen. UDP-D-galactose + Tn antigen <=> UDP + Thomsen-Friedenreich antigen (R05908, EC 2.4.1.122). Catalysed by glycoprotein-N-acetylgalactosamine 3-beta-galactosyltransferase: c1galt1lb (108235736), c1galt1la (108244574); C1GALT1-specific chaperone 1: c1galt1c1 (108231219).
3) Thomsen-Friedenreich antigen <=> (Gal)1 (GalNAc)1 (GlcNAc)1 (Ser/Thr)1. UDP-N-acetyl-D-glucosamine + Thomsen-Friedenreich antigen <=> UDP + G00025 (R05912, EC 2.4.1.102). Catalysed by beta-1,3-galactosyl-O-glycosyl-glycoprotein beta-1,6-N-acetylglucosaminyltransferase: 108234497, 108234507; beta-1,6-N-acetylglucosaminyltransferase 4: 108244760.
4) From the product of step 1: Tn antigen <=> (GalNAc)1 (GlcNAc)1 (Ser/Thr)1. Reaction R05909. No gene is listed for this step.
5) (GalNAc)1 (GlcNAc)1 (Ser/Thr)1 <=> (GalNAc)1 (GlcNAc)2 (Ser/Thr)1. Reaction R05915. No gene is listed for this step.
6) From the product of step 1: Tn antigen <=> (GalNAc)1 (GlcNAc)1 (Ser/Thr)1. UDP-N-acetyl-D-glucosamine + Tn antigen <=> UDP + G00031 (R05910, EC 2.4.1.102). Catalysed by beta-1,3-galactosyl-O-glycosyl-glycoprotein beta-1,6-N-acetylglucosaminyltransferase: 108234497, 108234507.

## Lipoic acid biosynthesis, plants and bacteria, octanoyl-ACP => dihydrolipoyl-E2/H (module M00881, partly present)
1) Octanoyl-[acp] <=> [Lipoyl-carrier protein E2]-N6-octanoyl-L-lysine. Octanoyl-[acp] + Lipoyl-carrier protein E2 <=> [Lipoyl-carrier protein E2]-N6-octanoyl-L-lysine + Acyl-carrier protein (R12427, EC 2.3.1.181). Catalysed by lipoyltransferase 1: lipt1.
2) [Lipoyl-carrier protein E2]-N6-octanoyl-L-lysine <=> Enzyme N6-(dihydrolipoyl)lysine. [Lipoyl-carrier protein E2]-N6-octanoyl-L-lysine + [Fe-S] cluster scaffold protein carrying a [4Fe-4S]2+ cluster + 2 S-Adenosyl-L-methionine + 2 Reduced [2Fe-2S] ferredoxin + 8 H+ <=> Enzyme N6-(dihydrolipoyl)lysine + [Fe-S] cluster scaffold protein + 2 Hydrogen sulfide + 4 Fe2+ + 2 L-Methionine + 2 5'-Deoxyadenosine + 2 Oxidized [2Fe-2S] ferredoxin (R12423, EC 2.8.1.8). Catalysed by lipoyl synthase: lias.
3) From the substrate of step 1: Octanoyl-[acp] <=> [Glycine cleavage system H]-N6-octanoyl-L-lysine. Reaction R12428 (lipt2), as in step 1 of module M00883.
4) [Glycine cleavage system H]-N6-octanoyl-L-lysine <=> Dihydrolipoylprotein. Reaction R12424 (lias), as in step 2 of module M00883.

## Betaine degradation, bacteria, betaine => pyruvate (module M00975, partly present)
1) Betaine <=> N,N-Dimethylglycine. Reaction R13016. No gene is listed for this step.
2) N,N-Dimethylglycine <=> Sarcosine. Reaction R01565 (dmgdh), as in step 2 of module M00974.
3) Sarcosine <=> Glycine. Sarcosine + H2O + Oxygen <=> Glycine + Formaldehyde + Hydrogen peroxide (R00610, EC 1.5.3.1). Catalysed by sarcosine oxidase / L-pipecolate oxidase: pipox (108245341).
4) Glycine <=> L-Serine. Reaction R00945 (shmt2, 108236091, 108236240, 108236695), as in step 1 of module M00141.
5) L-Serine <=> Pyruvate. L-Serine <=> Pyruvate + Ammonia (R00220, EC 4.3.1.17, 4.3.1.19). Catalysed by threonine dehydratase: 108251486; L-serine/L-threonine ammonia-lyase: 108236463, sdsl (108247004).

## Conjugated bile acid biosynthesis, cholate => taurocholate/glycocholate (module M00106, partly present)
1) Cholic acid <=> Choloyl-CoA. Reaction R02794. No gene is listed for this step.
2) Choloyl-CoA <=> Taurocholate. Choloyl-CoA + Taurine <=> CoA + Taurocholate (R03720, EC 2.3.1.65). Catalysed by bile acid-CoA:amino acid N-acyltransferase: 108235667.
3) From the product of step 1: Choloyl-CoA <=> Glycocholate. Choloyl-CoA + Glycine <=> CoA + Glycocholate (R03718, EC 2.3.1.65). Catalysed by bile acid-CoA:amino acid N-acyltransferase: 108235667.

## Phosphatidylethanolamine (PE) biosynthesis, PA => PS => PE (module M00093, partly present)
1) Phosphatidate <=> CDP-diacylglycerol. CTP + Phosphatidate <=> Diphosphate + CDP-diacylglycerol (R01799, EC 2.7.7.41). Catalysed by phosphatidate cytidylyltransferase: cds2 (108234981), cds1 (108244541).
2) CDP-diacylglycerol <=> Phosphatidylserine. Reaction R01800. No gene is listed for this step.
3) Phosphatidylserine <=> Phosphatidylethanolamine. Phosphatidylserine <=> Phosphatidylethanolamine + CO2 (R02055, EC 4.1.1.65). Catalysed by phosphatidylserine decarboxylase: pisd (108251488).
